GCA_000020225.1 (dienerlab/2026_strain_course): NAD salvage pathway I (PNC VI cycle)
Organism: an organism or community that the file does not name
7 reactions and 4 genes.

1. NAD+ phosphohydrolase (rxn00076_c0), EC 3.6.1.23, 3.6.1.9
   H2O + NAD -> 2 H+ + AMP + Nicotinamide ribonucleotide  (cytosol)
   Genes: CP001071_1_576 or CP001071_1_591
   KEGG R00103; MetaNetX MNXR101861

2. ATP:nicotinamide-nucleotide adenylyltransferase (rxn00105_c0), EC 2.7.7.18
   ATP + Nicotinamide ribonucleotide <-> PPi + NAD  (cytosol)
   KEGG R00137; MetaNetX MNXR95841

3. Nicotinamide amidohydrolase (rxn00938_c0), EC 3.5.1.19
   H2O + Nicotinamide -> NH3 + Niacin  (cytosol)
   Genes: CP001071_1_1792
   KEGG R01268; MetaNetX MNXR101977

4. deamido-NAD+:ammonia ligase (AMP-forming) (rxn00138_c0), EC 6.3.5.1
   NH3 + ATP + Deamido-NAD -> PPi + 2 H+ + NAD + AMP  (cytosol)
   Genes: CP001071_1_624
   KEGG R00189; MetaNetX MNXR101897

5. Deamido-NAD+:L-glutamine amido-ligase (AMP-forming) (rxn00190_c0), EC 6.3.5.1
   H2O + ATP + Deamido-NAD + L-Glutamine -> PPi + 2 H+ + NAD + AMP + L-Glutamate  (cytosol)
   Genes: CP001071_1_624
   KEGG R00257; MetaNetX MNXR97678

6. Deamino-NAD+ nucleotidohydrolase (rxn02154_c0), EC 3.6.1.23, 3.6.1.9
   H2O + Deamido-NAD -> 2 H+ + AMP + Nicotinate ribonucleotide  (cytosol)
   Genes: CP001071_1_576 or CP001071_1_591
   KEGG R03004; MetaNetX MNXR97624

7. ATP:nicotinamide-nucleotide adenylyltransferase (rxn02155_c0), EC 2.7.7.18
   ATP + Nicotinate ribonucleotide <-> PPi + Deamido-NAD  (cytosol)
   KEGG R03005; MetaNetX MNXR101978